Glycine, serine and threonine metabolism in Lactiplantibacillus plantarum
Subsystem of Lactobacillus plantarum strain TMW 1.1623 (Tjmoutinho/Lactobacillus), a genome-scale metabolic model of Lactiplantibacillus plantarum. It holds 21 reactions and 28 genes.
The model file names no subsystems; reactions are grouped by the subsystem or pathway that their identifiers have in BiGG, VMH, KEGG or MetaCyc, so a group may be only a fragment of its pathway.

- ATP + L-Aspartate <=> ADP + 4-Phospho-L-aspartate in the cytosol. ATP:L-aspartate 4-phosphotransferase (EC 2.7.2.4), encoded by (1590_._472_._peg_._1953 or 1590_._472_._peg_._799) or 1590_._472_._peg_._442.
- NADPH + H+ + 4-Phospho-L-aspartate => NADP + Phosphate + L-Aspartate4-semialdehyde in the cytosol. L-Aspartate-4-semialdehyde:NADP+ oxidoreductase (phosphorylating) (EC 1.2.1.11), encoded by 1590_._472_._peg_._2180 or 1590_._472_._peg_._2180.
- NAD + L-Homoserine <=> NADH + H+ + L-Aspartate4-semialdehyde in the cytosol. L-Homoserine:NAD+ oxidoreductase (EC 1.1.1.3), encoded by (1590_._472_._peg_._2152 or 1590_._472_._peg_._481) or (1590_._472_._peg_._2152 or 1590_._472_._peg_._481).
- NADP + L-Homoserine <=> NADPH + H+ + L-Aspartate4-semialdehyde in the cytosol. L-Homoserine:NADP+ oxidoreductase (EC 1.1.1.3), encoded by (1590_._472_._peg_._2152 or 1590_._472_._peg_._481) or (1590_._472_._peg_._2152 or 1590_._472_._peg_._481).
- ATP + Glycerate <=> ADP + H+ + 3-Phosphoglycerate in the cytosol. ATP:(R)-glycerate 3-phosphotransferase (EC 2.7.1.31), encoded by 1590_._472_._peg_._2775.
- NAD + 3-Phosphoglycerate <=> NADH + H+ + 3-Phosphonooxypyruvate in the cytosol. 3-Phospho-D-glycerate:NAD+ 2-oxidoreductase (EC 1.1.1.95), encoded by 1590_._472_._peg_._171 or 1590_._472_._peg_._2351.
- 2-Oxoglutarate + phosphoserine <=> L-Glutamate + 3-Phosphonooxypyruvate in the cytosol. 3-Phosphoserine:2-oxoglutarate aminotransferase (EC 2.6.1.52), encoded by 1590_._472_._peg_._172.
- NADP + Glycerate <=> NADPH + H+ + Hydroxypyruvate in the cytosol. D-Glycerate:NADP+ 2-oxidoreductase (EC 1.1.1.79, 1.1.1.81), encoded by 1590_._472_._peg_._618 or 1590_._472_._peg_._618.
- NAD + Glycerate <=> NADH + H+ + Hydroxypyruvate in the cytosol. D-Glycerate:NAD+ 2-oxidoreductase (EC 1.1.1.26, 1.1.1.29, 1.1.1.81), encoded by 1590_._472_._peg_._618 or 1590_._472_._peg_._618 or 1590_._472_._peg_._618.
- ATP + L-Homoserine <=> ADP + H+ + O-Phospho-L-homoserine in the cytosol. ATP:L-homoserine O-phosphotransferase (EC 2.7.1.39), encoded by 1590_._472_._peg_._482.
- H2O + O-Phospho-L-homoserine => Phosphate + L-Threonine in the cytosol. O-phospho-L-homoserine phosphate-lyase (adding water;L-threonine-forming) (EC 4.2.3.1, 4.2.99.2), encoded by 1590_._472_._peg_._2324.
- Glycine + L-Arginine <=> Ornithine + Glycocyamine in the cytosol. L-Arginine:glycine amidinotransferase (EC 2.1.4.1), encoded by 1590_._472_._peg_._3009.
- NADP + Choline <=> NADPH + H+ + Betaine aldehyde in the cytosol. rxn12191 (EC 1.1.1.-, 1.1.1.1), encoded by 1590_._472_._peg_._1383 or 1590_._472_._peg_._2423 or 1590_._472_._peg_._2583 or 1590_._472_._peg_._277 or 1590_._472_._peg_._3056.
- NAD + Choline <=> NADH + H+ + Betaine aldehyde in the cytosol. choline dehydrogenase (EC 1.1.1.1), encoded by 1590_._472_._peg_._1383 or 1590_._472_._peg_._2423 or 1590_._472_._peg_._2583 or 1590_._472_._peg_._277 or 1590_._472_._peg_._3056.
- H2O + Cystathionine => NH3 + L-Cysteine + 2-Oxobutyrate in the cytosol. L-cystathionine cysteine-lyase (deaminating; 2-oxobutanoate-forming) (EC 4.4.1.1), encoded by 1590_._472_._peg_._210.
- L-Serine + H+ + H2S <=> H2O + L-Cysteine in the cytosol. L-serine hydro-lyase (adding hydrogen sulfide, L-cysteine-forming) (EC 4.2.1.22), encoded by 1590_._472_._peg_._211.
- D-Serine => NH3 + Pyruvate in the cytosol. D-serine ammonia-lyase (EC 4.3.1.18), encoded by 1590_._472_._peg_._2339.
- L-Serine => NH3 + Pyruvate in the cytosol. L-serine ammonia-lyase (EC 4.2.1.13, 4.3.1.17, 4.3.1.19), encoded by 1590_._472_._peg_._415 and 1590_._472_._peg_._416.
- H2O + Glycine + 5-10-Methylenetetrahydrofolate <=> L-Serine + Tetrahydrofolate in the cytosol. 5,10-Methylenetetrahydrofolate:glycine hydroxymethyltransferase (EC 2.1.2.1), encoded by 1590_._472_._peg_._2016.
- L-Serine + Indoleglycerol phosphate => H2O + L-Tryptophan + Glyceraldehyde3-phosphate in the cytosol. L-serine hydro-lyase [adding 1-C-(indol-3-yl)glycerol 3-phosphate; L-tryptophan and glyceraldehyde-3-phosphate-forming] (EC 4.2.1.20), encoded by 1590_._472_._peg_._1376 and 1590_._472_._peg_._1377.
- Tetrahydrofolate + S-Aminomethyldihydrolipoylprotein => NH3 + 5-10-Methylenetetrahydrofolate + Dihydrolipolprotein in the cytosol. S-aminomethyldihydrolipoylprotein:(6S)-tetrahydrofolate aminomethyltransferase (ammonia-forming) (EC 2.1.2.10), encoded by 1590_._472_._peg_._2290.